Prevotella melaninogenica ATCC 25845 (Bhagyasri20/ScRNA_seq): Pentose and glucuronate interconversions
Organism: Prevotella melaninogenica ATCC 25845
4 reactions and 5 genes.
The model file names no subsystems; reactions are grouped by the subsystem or pathway that their identifiers have in BiGG, VMH, KEGG or MetaCyc, so a group may be only a fragment of its pathway.

1. L-arabinitol:NADP oxidoreductase (ABTOXy)
   L-arabinitol + NADP+ <-> L-arabinose + H+ + NADPH  (cytosol)
   Genes: g.2241.peg.2107

2. L-ribulose-5-phosphate 3-epimerase (RB5PE)
   L-Ribulose 5-phosphate <-> L-Xylulose 5-phosphate  (cytosol)
   Genes: 553174.6.908_38.peg

3. UDPglucoseNAD+ oxidoreductase (UDPGDr)
   H2O + 2 NAD+ + UDPglucose <-> 3 H+ + 2 NADH + UDP-D-glucuronate  (cytosol)
   Genes: g.2241.peg.1708 or g.2241.peg.2122

4. D ribose aldose ketose isomerase (DRIBI)
   D-ribose <-> D-ribulose  (cytosol)
   Genes: g.2241.peg.2123